# Biosynthesis of secondary metabolites - Pectobacterium carotovorum subsp. carotovorum PC1 (part 3 of 3)
KEGG pathway pct01110
Organism: Pectobacterium carotovorum subsp. carotovorum PC1 (Prokaryotes > Bacteria > Enterobacteria > Pectobacterium)
Projected from a reference pathway through KEGG orthologs, so not all of it need apply to this organism.

## Further reactions
  L-Glutamate 5-semialdehyde <=> L-Glutamyl 5-phosphate. L-Glutamate 5-semialdehyde + Orthophosphate + NADP+ <=> L-Glutamyl 5-phosphate + NADPH + H+ (R03313, EC 1.2.1.41). Catalysed by glutamate-5-semialdehyde dehydrogenase: PC1_3283.
  N-Acetyl-L-glutamate 5-semialdehyde <=> N-Acetyl-L-glutamate 5-phosphate. N-Acetyl-L-glutamate 5-semialdehyde + Orthophosphate + NADP+ <=> N-Acetyl-L-glutamate 5-phosphate + NADPH + H+ (R03443, EC 1.2.1.38). Catalysed by N-acetyl-gamma-glutamyl-phosphate reductase: PC1_4060.
  L-Ornithine <=> Putrescine. L-Ornithine <=> Putrescine + CO2 (R00670, EC 4.1.1.17). Catalysed by ornithine decarboxylase: PC1_0872.
  S-Adenosylmethioninamine + Putrescine <=> Spermidine. S-Adenosylmethioninamine + Putrescine <=> 5'-Methylthioadenosine + Spermidine (R01920, EC 2.5.1.16). Catalysed by spermidine synthase: PC1_3129.
  sn-Glycerol 3-phosphate <=> Glycerone phosphate. sn-Glycerol 3-phosphate + NAD+ <=> Glycerone phosphate + NADH + H+ (R00842, EC 1.1.1.94). Catalysed by glycerol-3-phosphate dehydrogenase (NAD(P)+): PC1_4081.
  sn-Glycerol 3-phosphate <=> Glycerone phosphate. sn-Glycerol 3-phosphate + NADP+ <=> Glycerone phosphate + NADPH + H+ (R00844, EC 1.1.1.94). Catalysed by glycerol-3-phosphate dehydrogenase (NAD(P)+): PC1_4081.
  sn-Glycerol 3-phosphate <=> Glycerone phosphate. sn-Glycerol 3-phosphate + FAD <=> Glycerone phosphate + FADH2 (R00848, EC 1.1.5.3). Catalysed by glycerol-3-phosphate dehydrogenase: PC1_3932, PC1_3957; glycerol-3-phosphate dehydrogenase subunit B: PC1_3956; glycerol-3-phosphate dehydrogenase subunit C: PC1_3955.
  sn-Glycerol 3-phosphate <=> 1-Acyl-sn-glycerol 3-phosphate. sn-Glycerol 3-phosphate + Acyl-CoA <=> 1-Acyl-sn-glycerol 3-phosphate + CoA (R00851, EC 2.3.1.15). Catalysed by glycerol-3-phosphate O-acyltransferase: PC1_0512.
  sn-Glycerol 3-phosphate <=> 1-Acyl-sn-glycerol 3-phosphate. Acyl phosphate + sn-Glycerol 3-phosphate <=> 1-Acyl-sn-glycerol 3-phosphate + Orthophosphate (R12241, EC 2.3.1.275). Catalysed by acyl phosphate:glycerol-3-phosphate acyltransferase: PC1_3411.
  D-Ribulose 5-phosphate <=> D-Xylulose 5-phosphate (R01529, EC 5.1.3.1). Catalysed by ribulose-phosphate 3-epimerase: PC1_3879.
  2-Polyprenyl-6-methoxyphenol <=> 2-Polyprenyl-6-methoxy-1,4-benzoquinone. 2-Polyprenyl-6-methoxyphenol + Oxygen <=> 2-Polyprenyl-6-methoxy-1,4-benzoquinone + H2O (R08773, EC 1.14.13.-). Catalysed by 2-octaprenyl-6-methoxyphenol hydroxylase: PC1_0443.
  2-Polyprenyl-6-methoxy-1,4-benzoquinone <=> 2-Polyprenyl-3-methyl-6-methoxy-1,4-benzoquinone. 2-Polyprenyl-6-methoxy-1,4-benzoquinone + S-Adenosyl-L-methionine <=> 2-Polyprenyl-3-methyl-6-methoxy-1,4-benzoquinone + S-Adenosyl-L-homocysteine (R08774). Catalysed by demethylmenaquinone methyltransferase / 2-methoxy-6-polyprenyl-1,4-benzoquinol methylase: PC1_4056.
  2-Polyprenyl-3-methyl-6-methoxy-1,4-benzoquinone <=> 2-Polyprenyl-3-methyl-5-hydroxy-6-methoxy-1,4-benzoquinone. 2-Polyprenyl-3-methyl-6-methoxy-1,4-benzoquinone + Reduced acceptor + Oxygen <=> 2-Polyprenyl-3-methyl-5-hydroxy-6-methoxy-1,4-benzoquinone + Acceptor + H2O (R08775, EC 1.14.13.-). Catalysed by 3-demethoxyubiquinol 3-hydroxylase: PC1_1198.
  D-Fructose 6-phosphate <=> D-Fructose 1,6-bisphosphate. ATP + D-Fructose 6-phosphate <=> ADP + D-Fructose 1,6-bisphosphate (R00756, EC 2.7.1.11). Catalysed by 6-phosphofructokinase 1: PC1_0140, PC1_1956.
  D-Fructose 1,6-bisphosphate <=> Glycerone phosphate + D-Glyceraldehyde 3-phosphate (R01068, EC 4.1.2.13). Catalysed by fructose-bisphosphate aldolase, class II: PC1_0323, PC1_0324, PC1_3700.
  D-Glyceraldehyde 3-phosphate <=> Glycerone phosphate (R01015, EC 5.3.1.1). Catalysed by triosephosphate isomerase (TIM): PC1_0154.
  D-Glyceraldehyde 3-phosphate <=> 3-Phospho-D-glyceroyl phosphate. D-Glyceraldehyde 3-phosphate + Orthophosphate + NAD+ <=> 3-Phospho-D-glyceroyl phosphate + NADH + H+ (R01061, EC 1.2.1.12). Catalysed by glyceraldehyde 3-phosphate dehydrogenase (phosphorylating): PC1_1965.
  D-Glyceraldehyde 3-phosphate + D-Fructose 6-phosphate <=> D-Erythrose 4-phosphate + D-Xylulose 5-phosphate. D-Fructose 6-phosphate + D-Glyceraldehyde 3-phosphate <=> D-Erythrose 4-phosphate + D-Xylulose 5-phosphate (R01067, EC 2.2.1.1). Catalysed by transketolase: PC1_0745, PC1_3703.
  D-Glyceraldehyde 3-phosphate + Sedoheptulose 7-phosphate <=> D-Xylulose 5-phosphate + D-Ribose 5-phosphate. Sedoheptulose 7-phosphate + D-Glyceraldehyde 3-phosphate <=> D-Ribose 5-phosphate + D-Xylulose 5-phosphate (R01641, EC 2.2.1.1). Catalysed by transketolase: PC1_0745, PC1_3703.
  D-Ribose 5-phosphate <=> 5-Phospho-alpha-D-ribose 1-diphosphate. ATP + D-Ribose 5-phosphate <=> AMP + 5-Phospho-alpha-D-ribose 1-diphosphate (R01049, EC 2.7.6.1). Catalysed by ribose-phosphate pyrophosphokinase: PC1_2118.
  D-Ribose 5-phosphate <=> D-Ribulose 5-phosphate (R01056, EC 5.3.1.6). Catalysed by ribose 5-phosphate isomerase A: PC1_3683; ribose 5-phosphate isomerase B: PC1_0747.
  D-Glyceraldehyde 3-phosphate + Sedoheptulose 7-phosphate <=> D-Erythrose 4-phosphate + D-Fructose 6-phosphate. Sedoheptulose 7-phosphate + D-Glyceraldehyde 3-phosphate <=> D-Erythrose 4-phosphate + D-Fructose 6-phosphate (R08575, EC 2.2.1.2). Catalysed by transaldolase: PC1_0746, PC1_3664.
  D-Fructose 6-phosphate <=> D-Fructose 1,6-bisphosphate. D-Fructose 1,6-bisphosphate + H2O <=> D-Fructose 6-phosphate + Orthophosphate (R00762, EC 3.1.3.11). Catalysed by fructose-1,6-bisphosphatase II: PC1_0158; fructose-1,6-bisphosphatase I: PC1_3714.
  2-Oxoadipate <=> Glutaryl-CoA. 2-Oxoadipate + CoA + NAD+ <=> Glutaryl-CoA + CO2 + NADH + H+ (R01933, EC 1.2.1.-). Catalysed by dihydrolipoyl dehydrogenase: PC1_3566; 2-oxoglutarate dehydrogenase E2 component (dihydrolipoamide succinyltransferase): PC1_1237.
  Indole <=> L-Tryptophan. L-Serine + Indole <=> L-Tryptophan + H2O (R00674, EC 4.2.1.20). Catalysed by tryptophan synthase alpha chain: PC1_2002; tryptophan synthase beta chain: PC1_2003.
  S-Adenosyl-L-methionine <=> S-Adenosylmethioninamine. S-Adenosyl-L-methionine + H+ <=> S-Adenosylmethioninamine + CO2 (R00178, EC 4.1.1.50). Catalysed by S-adenosylmethionine decarboxylase: PC1_3130.
  Shikimate <=> 3-Dehydroshikimate. Shikimate + PQQ <=> 3-Dehydroshikimate + PQQH2 (R02415, EC 1.1.5.8). Catalysed by quinate dehydrogenase (quinone): PC1_2746.
  Urea <=> Urea-1-carboxylate. ATP + Urea + HCO3- <=> ADP + Orthophosphate + Urea-1-carboxylate (R00774, EC 6.3.4.6). Catalysed by urea/guanidine carboxylase: PC1_2163, PC1_2393.
  Urea-1-carboxylate <=> CO2. Urea-1-carboxylate + H2O <=> 2 CO2 + 2 Ammonia (R00005, EC 3.5.1.54). Catalysed by allophanate hydrolase: PC1_2164.
  L-Arginine <=> Agmatine. L-Arginine <=> Agmatine + CO2 (R00566, EC 4.1.1.19). Catalysed by arginine decarboxylase: PC1_3706.
  Agmatine <=> N-Carbamoylputrescine. Agmatine + H2O <=> N-Carbamoylputrescine + Ammonia (R01416, EC 3.5.3.12). Catalysed by agmatine deiminase: PC1_0153.
  Prephenate <=> 3-(4-Hydroxyphenyl)pyruvate. Prephenate + NAD+ <=> 3-(4-Hydroxyphenyl)pyruvate + CO2 + NADH + H+ (R01728, EC 1.3.1.12). Catalysed by chorismate mutase / prephenate dehydrogenase: PC1_3147.
  Isocitrate <=> Oxalosuccinate. Isocitrate + NADP+ <=> Oxalosuccinate + NADPH + H+ (R01899, EC 1.1.1.42). Catalysed by isocitrate dehydrogenase: PC1_1872.
  Oxalosuccinate <=> 2-Oxoglutarate. Oxalosuccinate <=> 2-Oxoglutarate + CO2 (R00268, EC 1.1.1.42). Catalysed by isocitrate dehydrogenase: PC1_1872.
  (S)-Malate <=> Oxaloacetate. (S)-Malate + Quinone <=> Oxaloacetate + Hydroquinone (R00361, EC 1.1.5.4). Catalysed by malate dehydrogenase (quinone): PC1_2825.
  (S)-Malate <=> Fumarate. (S)-Malate <=> Fumarate + H2O (R01082, EC 4.2.1.2). Catalysed by fumarate hydratase, class I: PC1_0786; fumarate hydratase, class II: PC1_2040.
  D-Glucose 1-phosphate <=> alpha-D-Glucose 6-phosphate (R00959, EC 5.4.2.2). Catalysed by phosphoglucomutase: PC1_1212.
  alpha-D-Glucose 6-phosphate <=> beta-D-Glucose 6-phosphate (R02739, EC 5.1.3.15, 5.3.1.9). Catalysed by glucose-6-phosphate 1-epimerase: PC1_1964; glucose-6-phosphate isomerase: PC1_3768.
  beta-D-Glucose 6-phosphate <=> D-Glucono-1,5-lactone 6-phosphate. beta-D-Glucose 6-phosphate + NADP+ <=> D-Glucono-1,5-lactone 6-phosphate + NADPH + H+ (R02736, EC 1.1.1.363, 1.1.1.49). Catalysed by glucose-6-phosphate 1-dehydrogenase: PC1_1832.
  D-Glucono-1,5-lactone 6-phosphate <=> 6-Phospho-D-gluconate. D-Glucono-1,5-lactone 6-phosphate + H2O <=> 6-Phospho-D-gluconate (R02035, EC 3.1.1.31). Catalysed by 6-phosphogluconolactonase: PC1_1280, PC1_3325.
  6-Phospho-D-gluconate <=> D-Ribulose 5-phosphate. 6-Phospho-D-gluconate + NADP+ <=> D-Ribulose 5-phosphate + CO2 + NADPH + H+ (R01528, EC 1.1.1.44). Catalysed by 6-phosphogluconate dehydrogenase: PC1_1320.
  6-Phospho-D-gluconate <=> D-Ribulose 5-phosphate. 6-Phospho-D-gluconate + NAD+ <=> D-Ribulose 5-phosphate + CO2 + NADH + H+ (R10221, EC 1.1.1.343). Catalysed by 6-phosphogluconate dehydrogenase: PC1_1320.
  beta-D-Glucose 6-phosphate <=> D-Glucono-1,5-lactone 6-phosphate. beta-D-Glucose 6-phosphate + NAD+ <=> D-Glucono-1,5-lactone 6-phosphate + NADH + H+ (R10907, EC 1.1.1.363). Catalysed by glucose-6-phosphate 1-dehydrogenase: PC1_1832.
  alpha-D-Glucose 6-phosphate <=> beta-D-Fructose 6-phosphate (R02740, EC 5.3.1.9). Catalysed by glucose-6-phosphate isomerase: PC1_3768.
  alpha-D-Glucose 6-phosphate <=> D-Fructose 6-phosphate (R13199, EC 5.3.1.9). Catalysed by glucose-6-phosphate isomerase: PC1_3768.
  D-Glucose 1-phosphate <=> D-Glucose 6-phosphate (R08639, EC 5.4.2.2). Catalysed by phosphoglucomutase: PC1_1212.
  D-Glucono-1,5-lactone <=> D-Gluconic acid. D-Glucono-1,5-lactone + H2O <=> D-Gluconic acid (R01519, EC 3.1.1.17). Catalysed by gluconolactonase: PC1_3691.
  D-Gluconic acid <=> 6-Phospho-D-gluconate. ATP + D-Gluconic acid <=> ADP + 6-Phospho-D-gluconate (R01737, EC 2.7.1.12). Catalysed by gluconokinase: PC1_3943.
  D-Glucose 6-phosphate <=> D-Fructose 6-phosphate (R00771, EC 5.3.1.9). Catalysed by glucose-6-phosphate isomerase: PC1_3768.
  1D-myo-Inositol 3-phosphate <=> myo-Inositol. 1D-myo-Inositol 3-phosphate + H2O <=> myo-Inositol + Orthophosphate (R01187, EC 3.1.3.25). Catalysed by myo-inositol-1(or 4)-monophosphatase: PC1_3034.
  myo-Inositol <=> 2,4,6/3,5-Pentahydroxycyclohexanone. myo-Inositol + NAD+ <=> 2,4,6/3,5-Pentahydroxycyclohexanone + NADH + H+ (R01183, EC 1.1.1.18). Catalysed by myo-inositol 2-dehydrogenase / D-chiro-inositol 1-dehydrogenase: PC1_1336.
  Starch <=> D-Glucose 1-phosphate. Starch + Orthophosphate <=> Amylose + D-Glucose 1-phosphate (R02111, EC 2.4.1.1). Catalysed by glycogen phosphorylase: PC1_3928, PC1_3933; 4-alpha-glucanotransferase: PC1_3927.
  L-Homoserine <=> O-Succinyl-L-homoserine. Succinyl-CoA + L-Homoserine <=> CoA + O-Succinyl-L-homoserine (R01777, EC 2.3.1.46). Catalysed by homoserine O-acetyltransferase/O-succinyltransferase: PC1_0379; homoserine O-succinyltransferase/O-acetyltransferase: PC1_3780.
  O-Succinyl-L-homoserine <=> Succinate + L-Cystathionine. O-Succinyl-L-homoserine + L-Cysteine <=> L-Cystathionine + Succinate (R03260, EC 2.5.1.48). Catalysed by cystathionine gamma-synthase: PC1_0177.
  Succinate <=> Succinyl-CoA. ATP + Succinate + CoA <=> ADP + Orthophosphate + Succinyl-CoA (R00405, EC 6.2.1.5). Catalysed by succinyl-CoA synthetase alpha subunit: PC1_1239; succinyl-CoA synthetase beta subunit: PC1_1238.
  Succinate <=> Fumarate. Quinone + Succinate <=> Hydroquinone + Fumarate (R02164, EC 1.3.5.1). Catalysed by succinate dehydrogenase flavoprotein subunit: PC1_1234; succinate dehydrogenase iron-sulfur subunit: PC1_1235; succinate dehydrogenase cytochrome b subunit: PC1_1232; succinate dehydrogenase membrane anchor subunit: PC1_1233; succinate dehydrogenase flavoprotein subunit: PC1_3758; succinate dehydrogenase iron-sulfur subunit: PC1_3759; succinate dehydrogenase subunit C: PC1_3760; succinate dehydrogenase subunit D: PC1_3761.
  L-Threonine <=> Glycine. L-Threonine <=> Glycine + Acetaldehyde (R00751, EC 4.1.2.48). Catalysed by threonine aldolase: PC1_1475.
  L-Threonine <=> 2-Oxobutanoate. L-Threonine <=> 2-Oxobutanoate + Ammonia (R00996, EC 4.3.1.19). Catalysed by threonine dehydratase: PC1_4028.
  Fe-coproporphyrin III <=> Coproporphyrin III. Fe-coproporphyrin III + 2 H+ <=> Coproporphyrin III + Fe2+ (R11329, EC 4.99.1.9). Catalysed by protoporphyrin/coproporphyrin ferrochelatase: PC1_1081.
  Aminofructose 6-phosphate <=> Iminoerythrose 4-phosphate. Aminofructose 6-phosphate + D-Ribose 5-phosphate <=> Iminoerythrose 4-phosphate + Sedoheptulose 7-phosphate (R06590, EC 2.2.1.1). Catalysed by transketolase: PC1_0745, PC1_3703.
  AMP <=> ADP. ATP + AMP <=> 2 ADP (R00127, EC 2.7.4.3). Catalysed by adenylate kinase: PC1_1080.
  IMP <=> 1-(5'-Phosphoribosyl)-5-formamido-4-imidazolecarboxamide. IMP + H2O <=> 1-(5'-Phosphoribosyl)-5-formamido-4-imidazolecarboxamide (R01127, EC 3.5.4.10). Catalysed by phosphoribosylaminoimidazolecarboxamide formyltransferase / IMP cyclohydrolase: PC1_0225.
  IMP <=> Xanthosine 5'-phosphate. IMP + NAD+ + H2O <=> Xanthosine 5'-phosphate + NADH + H+ (R01130, EC 1.1.1.205). Catalysed by IMP dehydrogenase: PC1_3004.
  Xanthosine 5'-phosphate <=> Xanthine. Xanthosine 5'-phosphate + Diphosphate <=> Xanthine + 5-Phospho-alpha-D-ribose 1-diphosphate (R02142, EC 2.4.2.22, 2.4.2.8). Catalysed by hypoxanthine phosphoribosyltransferase: PC1_3124; xanthine phosphoribosyltransferase: PC1_3289.
  Xanthosine 5'-phosphate <=> Xanthosine. Xanthosine 5'-phosphate + H2O <=> Xanthosine + Orthophosphate (R02719, EC 3.1.3.5). Catalysed by 5'-nucleotidase / UDP-sugar diphosphatase: PC1_1083.
  Xanthosine <=> Xanthine. Xanthosine + Orthophosphate <=> Xanthine + alpha-D-Ribose 1-phosphate (R02297, EC 2.4.2.1). Catalysed by purine-nucleoside phosphorylase: PC1_0602; purine/pyrimidine-nucleoside phosphorylase: PC1_0998.
  L-Asparagine <=> L-Aspartate. ATP + L-Aspartate + Ammonia <=> AMP + Diphosphate + L-Asparagine (R00483, EC 6.3.1.1). Catalysed by aspartate--ammonia ligase: PC1_4245.
  L-Asparagine <=> L-Aspartate. L-Asparagine + H2O <=> L-Aspartate + Ammonia (R00485, EC 3.5.1.1). Catalysed by L-asparaginase: PC1_0996, PC1_1969, PC1_3916; L-asparaginase / beta-aspartyl-peptidase: PC1_4114.
  Sulfate <=> Adenylyl sulfate. ATP + Sulfate <=> Diphosphate + Adenylyl sulfate (R00529, EC 2.7.7.4). Catalysed by sulfate adenylyltransferase subunit 1: PC1_3360; sulfate adenylyltransferase subunit 2: PC1_3361.
  L-Asparagine <=> L-Aspartate. ATP + L-Aspartate + L-Glutamine + H2O <=> AMP + Diphosphate + L-Asparagine + L-Glutamate (R00578, EC 6.3.5.4). Catalysed by asparagine synthase (glutamine-hydrolysing): PC1_1200.
  N-Acetylornithine <=> L-Ornithine. N-Acetylornithine + H2O <=> Acetate + L-Ornithine (R00669, EC 3.5.1.16). Catalysed by acetylornithine deacetylase: PC1_4061.
  Ethanol <=> Acetaldehyde. Ethanol + NADP+ <=> Acetaldehyde + NADPH + H+ (R00746, EC 1.1.1.2). Catalysed by alcohol/geraniol dehydrogenase (NADP+): PC1_2982; alcohol dehydrogenase (NADP+): PC1_3742.
  Ethanol <=> Acetaldehyde. Ethanol + NAD+ <=> Acetaldehyde + NADH + H+ (R00754, EC 1.1.1.1). Catalysed by S-(hydroxymethyl)glutathione dehydrogenase / alcohol dehydrogenase: PC1_1667; acetaldehyde dehydrogenase / alcohol dehydrogenase: PC1_1983; alcohol dehydrogenase, propanol-preferring: PC1_2984.
  5-Phosphoribosylamine <=> 5-Phospho-alpha-D-ribose 1-diphosphate. 5-Phosphoribosylamine + Diphosphate + L-Glutamate <=> L-Glutamine + 5-Phospho-alpha-D-ribose 1-diphosphate + H2O (R01072, EC 2.4.2.14). Catalysed by amidophosphoribosyltransferase: PC1_2793.
  L-Leucine <=> 4-Methyl-2-oxopentanoate. L-Leucine + 2-Oxoglutarate <=> 4-Methyl-2-oxopentanoate + L-Glutamate (R01090, EC 2.6.1.42). Catalysed by branched-chain amino acid aminotransferase: PC1_2699, PC1_4030.
  Phenyllactate <=> Phenylpyruvate. Phenyllactate + NAD+ <=> Phenylpyruvate + NADH + H+ (R01370, EC 1.1.1.237). Catalysed by hydroxycarboxylate dehydrogenase B: PC1_1400, PC1_1845.
  Phenyllactate <=> Phenylpyruvate. Phenyllactate + NADP+ <=> Phenylpyruvate + NADPH + H+ (R01371, EC 1.1.1.237). Catalysed by hydroxycarboxylate dehydrogenase B: PC1_1400, PC1_1845.
  alpha-D-Glucose <=> beta-D-Glucose (R01602, EC 5.1.3.3). Catalysed by aldose 1-epimerase: PC1_1264.
  Apo-[acyl-carrier protein] <=> Acyl-carrier protein. CoA + Apo-[acyl-carrier protein] <=> Adenosine 3',5'-bisphosphate + Acyl-carrier protein (R01625, EC 2.7.8.7). Catalysed by holo-[acyl-carrier protein] synthase: PC1_3067; enterobactin synthetase component D / holo-[acyl-carrier protein] synthase: PC1_0459.
  (S)-3-Hydroxybutanoyl-CoA <=> Acetoacetyl-CoA. (S)-3-Hydroxybutanoyl-CoA + NAD+ <=> Acetoacetyl-CoA + NADH + H+ (R01975, EC 1.1.1.35). Catalysed by 3-hydroxyacyl-CoA dehydrogenase / enoyl-CoA hydratase / 3-hydroxybutyryl-CoA epimerase: PC1_2821; 3-hydroxyacyl-CoA dehydrogenase / enoyl-CoA hydratase / 3-hydroxybutyryl-CoA epimerase / enoyl-CoA isomerase: PC1_4044.
  N-Acetylornithine <=> N-Acetyl-L-glutamate 5-semialdehyde. N-Acetylornithine + 2-Oxoglutarate <=> N-Acetyl-L-glutamate 5-semialdehyde + L-Glutamate (R02283, EC 2.6.1.11). Catalysed by acetylornithine/N-succinyldiaminopimelate aminotransferase: PC1_3854.
  Prunasin <=> Mandelonitrile. Prunasin + H2O <=> Mandelonitrile + D-Glucose (R02558, EC 3.2.1.21). Catalysed by beta-glucosidase: PC1_1547, PC1_3307.
  (R,R)-Butane-2,3-diol <=> (R)-Acetoin. (R,R)-Butane-2,3-diol + NAD+ <=> (R)-Acetoin + NADH + H+ (R02946, EC 1.1.1.4). Catalysed by meso-butanediol dehydrogenase / (S,S)-butanediol dehydrogenase / diacetyl reductase: PC1_0296.
  Prunasin <=> Amygdalin. Prunasin + D-Glucose <=> Amygdalin + H2O (R02985, EC 3.2.1.21). Catalysed by beta-glucosidase: PC1_1547, PC1_3307.
  (S)-3-Hydroxybutanoyl-CoA <=> Crotonoyl-CoA. (S)-3-Hydroxybutanoyl-CoA <=> Crotonoyl-CoA + H2O (R03026, EC 4.2.1.17). Catalysed by 3-hydroxyacyl-CoA dehydrogenase / enoyl-CoA hydratase / 3-hydroxybutyryl-CoA epimerase: PC1_2821; 3-hydroxyacyl-CoA dehydrogenase / enoyl-CoA hydratase / 3-hydroxybutyryl-CoA epimerase / enoyl-CoA isomerase: PC1_4044.
  (R)-3-(4-Hydroxyphenyl)lactate <=> 3-(4-Hydroxyphenyl)pyruvate. (R)-3-(4-Hydroxyphenyl)lactate + NAD+ <=> 3-(4-Hydroxyphenyl)pyruvate + NADH + H+ (R03337, EC 1.1.1.237). Catalysed by hydroxycarboxylate dehydrogenase B: PC1_1400, PC1_1845.
  (R)-3-(4-Hydroxyphenyl)lactate <=> 3-(4-Hydroxyphenyl)pyruvate. (R)-3-(4-Hydroxyphenyl)lactate + NADP+ <=> 3-(4-Hydroxyphenyl)pyruvate + NADPH + H+ (R03339, EC 1.1.1.237). Catalysed by hydroxycarboxylate dehydrogenase B: PC1_1400, PC1_1845.
  (S,S)-Butane-2,3-diol <=> (S)-Acetoin. (S,S)-Butane-2,3-diol + NAD+ <=> (S)-Acetoin + NADH + H+ (R03707, EC 1.1.1.76). Catalysed by meso-butanediol dehydrogenase / (S,S)-butanediol dehydrogenase / diacetyl reductase: PC1_0296.
  5-Phosphoribosylamine <=> 5'-Phosphoribosylglycinamide. ATP + 5-Phosphoribosylamine + Glycine <=> ADP + Orthophosphate + 5'-Phosphoribosylglycinamide (R04144, EC 6.3.4.13). Catalysed by phosphoribosylamine---glycine ligase: PC1_0224.
  5'-Phosphoribosylglycinamide <=> 5'-Phosphoribosyl-N-formylglycinamide. 10-Formyltetrahydrofolate + 5'-Phosphoribosylglycinamide <=> Tetrahydrofolate + 5'-Phosphoribosyl-N-formylglycinamide (R04325, EC 2.1.2.2). Catalysed by phosphoribosylglycinamide formyltransferase 1: PC1_1128.
  5'-Phosphoribosyl-N-formylglycinamide <=> 2-(Formamido)-N1-(5'-phosphoribosyl)acetamidine. ATP + 5'-Phosphoribosyl-N-formylglycinamide + L-Glutamine + H2O <=> ADP + Orthophosphate + 2-(Formamido)-N1-(5'-phosphoribosyl)acetamidine + L-Glutamate (R04463, EC 6.3.5.3). Catalysed by phosphoribosylformylglycinamidine synthase: PC1_3052.
  2-(Formamido)-N1-(5'-phosphoribosyl)acetamidine <=> Aminoimidazole ribotide. ATP + 2-(Formamido)-N1-(5'-phosphoribosyl)acetamidine <=> ADP + Orthophosphate + Aminoimidazole ribotide (R04208, EC 6.3.3.1). Catalysed by phosphoribosylformylglycinamidine cyclo-ligase: PC1_1129.
  Aminoimidazole ribotide <=> 5-Carboxyamino-1-(5-phospho-D-ribosyl)imidazole. ATP + Aminoimidazole ribotide + HCO3- <=> ADP + Orthophosphate + 5-Carboxyamino-1-(5-phospho-D-ribosyl)imidazole (R07404, EC 6.3.4.18). Catalysed by 5-(carboxyamino)imidazole ribonucleotide synthase: PC1_2938.
  5-Carboxyamino-1-(5-phospho-D-ribosyl)imidazole <=> 1-(5-Phospho-D-ribosyl)-5-amino-4-imidazolecarboxylate (R07405, EC 5.4.99.18). Catalysed by 5-(carboxyamino)imidazole ribonucleotide mutase: PC1_2937.
  1-(5-Phospho-D-ribosyl)-5-amino-4-imidazolecarboxylate <=> 1-(5'-Phosphoribosyl)-5-amino-4-(N-succinocarboxamide)-imidazole. ATP + 1-(5-Phospho-D-ribosyl)-5-amino-4-imidazolecarboxylate + L-Aspartate <=> ADP + Orthophosphate + 1-(5'-Phosphoribosyl)-5-amino-4-(N-succinocarboxamide)-imidazole (R04591, EC 6.3.2.6). Catalysed by phosphoribosylaminoimidazole-succinocarboxamide synthase: PC1_1141.
  1-(5'-Phosphoribosyl)-5-amino-4-(N-succinocarboxamide)-imidazole <=> 1-(5'-Phosphoribosyl)-5-amino-4-imidazolecarboxamide. 1-(5'-Phosphoribosyl)-5-amino-4-(N-succinocarboxamide)-imidazole <=> Fumarate + 1-(5'-Phosphoribosyl)-5-amino-4-imidazolecarboxamide (R04559, EC 4.3.2.2). Catalysed by adenylosuccinate lyase: PC1_1867, PC1_3997.
  1-(5'-Phosphoribosyl)-5-amino-4-imidazolecarboxamide <=> 1-(5'-Phosphoribosyl)-5-formamido-4-imidazolecarboxamide. 10-Formyltetrahydrofolate + 1-(5'-Phosphoribosyl)-5-amino-4-imidazolecarboxamide <=> Tetrahydrofolate + 1-(5'-Phosphoribosyl)-5-formamido-4-imidazolecarboxamide (R04560, EC 2.1.2.3). Catalysed by phosphoribosylaminoimidazolecarboxamide formyltransferase / IMP cyclohydrolase: PC1_0225.
  5'-Phosphoribosylglycinamide <=> 5'-Phosphoribosyl-N-formylglycinamide. Formate + ATP + 5'-Phosphoribosylglycinamide <=> ADP + Orthophosphate + 5'-Phosphoribosyl-N-formylglycinamide (R06974, EC 6.3.1.21). Catalysed by phosphoribosylglycinamide formyltransferase 2: PC1_1834.
  (2S,3S)-3-Hydroxy-2-methylbutanoyl-CoA <=> 2-Methylacetoacetyl-CoA. (2S,3S)-3-Hydroxy-2-methylbutanoyl-CoA + NAD+ <=> 2-Methylacetoacetyl-CoA + NADH + H+ (R04203, EC 1.1.1.35). Catalysed by 3-hydroxyacyl-CoA dehydrogenase / enoyl-CoA hydratase / 3-hydroxybutyryl-CoA epimerase: PC1_2821; 3-hydroxyacyl-CoA dehydrogenase / enoyl-CoA hydratase / 3-hydroxybutyryl-CoA epimerase / enoyl-CoA isomerase: PC1_4044.
  (2S,3S)-3-Hydroxy-2-methylbutanoyl-CoA <=> 2-Methylbut-2-enoyl-CoA. (2S,3S)-3-Hydroxy-2-methylbutanoyl-CoA <=> 2-Methylbut-2-enoyl-CoA + H2O (R04204, EC 4.2.1.17). Catalysed by 3-hydroxyacyl-CoA dehydrogenase / enoyl-CoA hydratase / 3-hydroxybutyryl-CoA epimerase: PC1_2821; 3-hydroxyacyl-CoA dehydrogenase / enoyl-CoA hydratase / 3-hydroxybutyryl-CoA epimerase / enoyl-CoA isomerase: PC1_4044.
  2-Octaprenyl-6-methoxy-1,4-benzoquinone <=> 2-Octaprenyl-3-methyl-6-methoxy-1,4-benzoquinone. 2-Octaprenyl-6-methoxy-1,4-benzoquinone + S-Adenosyl-L-methionine <=> 2-Octaprenyl-3-methyl-6-methoxy-1,4-benzoquinone + S-Adenosyl-L-homocysteine (R04990). Catalysed by demethylmenaquinone methyltransferase / 2-methoxy-6-polyprenyl-1,4-benzoquinol methylase: PC1_4056.
  2-Octaprenyl-3-methyl-5-hydroxy-6-methoxy-1,4-benzoquinone <=> Ubiquinone-8. 2-Octaprenyl-3-methyl-5-hydroxy-6-methoxy-1,4-benzoquinone + S-Adenosyl-L-methionine <=> Ubiquinone-8 + S-Adenosyl-L-homocysteine (R05614, EC 2.1.1.64). Catalysed by 2-polyprenyl-6-hydroxyphenyl methylase / 3-demethylubiquinone-9 3-methyltransferase: PC1_1104.
  meso-2,3-Butanediol <=> (R)-Acetoin. meso-2,3-Butanediol + NAD+ <=> (R)-Acetoin + NADH + H+ (R10505, EC 1.1.1.-). Catalysed by meso-butanediol dehydrogenase / (S,S)-butanediol dehydrogenase / diacetyl reductase: PC1_0296.
  Tabtoxinine-beta-lactam <=> N1-Acetyl-tabtoxinine-beta-lactam. Acetyl-CoA + Tabtoxinine-beta-lactam <=> CoA + N1-Acetyl-tabtoxinine-beta-lactam (R10893, EC 2.3.1.-). Catalysed by acetyltransferase: PC1_0197.
  Links Sinigrin and Sinigrin-6-phosphate. Sinigrin + Protein N(pi)-phospho-L-histidine <=> Sinigrin-6-phosphate + Protein histidine (R13791, EC 2.7.1.-). Catalysed by beta-glucoside PTS system EIICBA component: PC1_0542, PC1_0744, PC1_1349, PC1_2439, PC1_4064.
  UDP-glucose <=> D-Glucose 1-phosphate. UTP + D-Glucose 1-phosphate <=> Diphosphate + UDP-glucose (R00289, EC 2.7.7.9). Catalysed by UTP--glucose-1-phosphate uridylyltransferase: PC1_1319, PC1_1980.
  D-Fructose <=> D-Fructose 6-phosphate. ATP + D-Fructose <=> ADP + D-Fructose 6-phosphate (R00760, EC 2.7.1.4). Catalysed by fructokinase: PC1_0351, PC1_1005.
  Sucrose <=> D-Fructose. Sucrose + H2O <=> D-Fructose + D-Glucose (R00801, EC 3.2.1.20, 3.2.1.26). Catalysed by alpha-glucosidase: PC1_2352; beta-fructofuranosidase: PC1_0348.
  Enzyme N6-(dihydrolipoyl)lysine + NAD+ <=> Enzyme N6-(lipoyl)lysine + NADH + H+ (R07618, EC 1.8.1.4). Catalysed by dihydrolipoyl dehydrogenase: PC1_3566.
  Sinigrin-6-phosphate + H2O <=> Allyl isothiocyanate + Sulfate + D-Glucose 6-phosphate (R13792, EC 3.2.1.86). Catalysed by 6-phospho-beta-glucosidase: PC1_0012, PC1_0030, PC1_0543, PC1_0743, PC1_1327, PC1_1348, PC1_1461, PC1_2140, PC1_2438, PC1_3468.

## Other genes on the map
  PC1_3931: Thiosulfate sulfurtransferase [K02439; EC 2.8.1.1]
  PC1_2506: fatty acid/phospholipid synthesis protein PlsX [K03621; EC 2.3.1.274]
  PC1_0152: N-carbamoylputrescine amidase [K12251; EC 3.5.1.53]
  PC1_2908: Taurine catabolism dioxygenase TauD/TfdA [K22874; EC 1.14.20.9, 1.14.20.10]
  PC1_3224: Taurine catabolism dioxygenase TauD/TfdA [K22874; EC 1.14.20.9, 1.14.20.10]
  PC1_3225: Pyoverdine biosynthesis protein [K22952; EC 4.1.99.24]
  PC1_0595: Sterol-binding domain protein [K24843]

## Modules complete in this genome
  Valine/isoleucine biosynthesis, pyruvate => valine / 2-oxobutanoate => isoleucine (M00019)
  Cysteine biosynthesis, serine => cysteine (M00021)
  Shikimate pathway, phosphoenolpyruvate + erythrose-4P => chorismate (M00022)
  Tryptophan biosynthesis, chorismate => tryptophan (M00023)
  Phenylalanine biosynthesis, chorismate => phenylpyruvate => phenylalanine (M00024)
  Riboflavin biosynthesis, plants and bacteria, GTP => riboflavin/FMN/FAD (M00125)
  C10-C20 isoprenoid biosynthesis, bacteria (M00364)
  Histidine biosynthesis, PRPP => histidine (M00026)
  Glyoxylate cycle (M00012)
  Menaquinone biosynthesis, chorismate (+ polyprenyl-PP) => menaquinol (M00116)
  Ubiquinone biosynthesis, prokaryotes, chorismate (+ polyprenyl-PP) => ubiquinol (M00117)
  Pantothenate biosynthesis, valine/L-aspartate => pantothenate (M00119)
  Threonine biosynthesis, aspartate => homoserine => threonine (M00018)
  Heme biosynthesis, plants and bacteria, glutamate => heme (M00121)
  C5 isoprenoid biosynthesis, non-mevalonate pathway (M00096)
  Leucine biosynthesis, 2-oxoisovalerate => 2-oxoisocaproate (M00432)
  Siroheme biosynthesis, glutamyl-tRNA => siroheme (M00846)
  Ubiquinone biosynthesis, O2-independent, prokaryotes, chorismate (+ polyprenyl-PP) => ubiquinol (M00989)
